Pathway: Protein export - Lysinibacillus sp. 2017
KEGG pathway lyz03060
Organism: Lysinibacillus sp. 2017 (Prokaryotes > Bacteria > Bacilli > Lysinibacillus)
Genes are placed on KEGG's reference pathway by orthology. The organism may not use every step.
Class: Genetic Information Processing > Folding, sorting and degradation

## Genes
* DCE79_17755: preprotein translocase subunit SecY [K03076]
* DCE79_17965: preprotein translocase subunit SecE [K03073]
* DCE79_15020: preprotein translocase subunit SecG [K03075]
* DCE79_12445: protein translocase subunit SecDF [K12257]
* yajC (DCE79_12465): preprotein translocase subunit YajC [K03210]
* DCE79_18385: OxaA precursor [K03217]
* DCE79_02990: preprotein translocase subunit SecA [K03070; EC 7.4.2.8]
* secA2 (DCE79_02765): accessory Sec system translocase SecA2 [K03070; EC 7.4.2.8]
* DCE79_04250: signal recognition particle protein [K03106; EC 3.6.5.4]
* ffs (DCE79_00155): signal recognition particle sRNA large type [K01983]
* DCE79_04240: signal recognition particle-docking protein FtsY [K03110]
* arsA (DCE79_09020): arsenical pump-driving ATPase [K01551; EC 7.3.2.7, 7.3.-.-]
* DCE79_16780: twin-arginine translocase TatA/TatE family subunit [K03116]
* DCE79_12735: twin-arginine translocase TatA/TatE family subunit [K03116]
* DCE79_15130: twin-arginine translocase TatA/TatE family subunit [K03116]
* tatC (DCE79_16775): twin-arginine translocase subunit TatC [K03118]
* tatC (DCE79_12750): twin-arginine translocase subunit TatC [K03118]
* lepB (DCE79_10695): signal peptidase I [K03100; EC 3.4.21.89]
* lepB (DCE79_04280): signal peptidase I [K03100; EC 3.4.21.89]
* DCE79_04000: signal peptidase II [K03101; EC 3.4.23.36]
